One subsystem of output_orthofinder_from_UTI89 (PaulineGHG/aucomana), a genome-scale metabolic model of an organism or community that the file does not name: 3 reactions and 3 genes.

- H+ + (R)-4'-phosphopantothenoyl-L-cysteine → 4'-phosphopantetheine + CO2 in the cytosol. flavoprotein affecting synthesis of DNA and pantothenate metabolism, encoded by LF82_0470.
- H+ + 4'-phosphopantetheine + ATP → 3'-dephospho-CoA + diphosphate in the cytosol. phosphopantetheine adenylyltransferase, encoded by LF82_0331.
- 3'-dephospho-CoA + ATP → H+ + CoA + ADP in the cytosol. dephospho-CoA kinase, encoded by LF82_0332.

Genes: LF82_0332, LF82_0470, LF82_0331

Subsystem: coenzyme A biosynthesis II (eukaryotic)